AGORA2 Salmonella enterica subsp enterica serovar Heidelberg str 41579: Phenylalanine metabolism
Organism: Salmonella enterica subsp enterica serovar Heidelberg str 41579
20 reactions and 31 genes.

1. 3-deoxy-D-arabino-heptulosonate 7-phosphate synthetase (DDPA), EC 4.1.2.15
   D-Erythrose 4-phosphate + Water + Phosphoenolpyruvate → 2-Dehydro-3-deoxy-D-arabino-heptonate 7-phosphate + hydrogenphosphate  (cytosol)
   Genes: unknown gene and (SEEH1579_RS33555 or SEEH1579_RS32990 or SEEH1579_RS27890) and unknown gene
   MetaNetX MNXR1486

2. 3-dehydroquinate synthase (DHQS), EC 4.2.3.4
   2-Dehydro-3-deoxy-D-arabino-heptonate 7-phosphate → 3-Dehydroquinate + hydrogenphosphate  (cytosol)
   Genes: SEEH1579_RS41600 or WP_000439824.1
   MetaNetX MNXR1594

3. 3-dehydroquinate dehydratase, irreversible (DHQTi), EC 4.2.1.10
   3-Dehydroquinate → 3-Dehydroshikimate + Water  (cytosol)
   Genes: SEEH1579_RS33610
   MetaNetX MNXR55233

4. shikimate dehydrogenase (SHK3Dr), EC 1.1.1.25
   3-Dehydroshikimate + proton + Nicotinamide adenine dinucleotide phosphate - reduced ⇌ Nicotinamide adenine dinucleotide phosphate + Shikimate  (cytosol)
   Genes: SEEH1579_RS41180 or SEEH1579_RS33615 or WP_000166716.1 or SEEH1579_RS37960 or WP_000451199.1 or WP_000383488.1
   MetaNetX MNXR55917

5. shikimate:NAD+ 3-oxidoreductase (SHK3OR)
   Nicotinamide adenine dinucleotide + Shikimate ⇌ 3-Dehydroshikimate + proton + Nicotinamide adenine dinucleotide - reduced  (cytosol)
   Genes: WP_000383488.1

6. shikimate kinase (SHKK), EC 2.7.1.71
   ATP + Shikimate → ADP + proton + Shikimate 5-phosphate  (cytosol)
   Genes: 1124937.3.186_3.peg or 1124937.3.3484_1.peg
   MetaNetX MNXR4842

7. 3-phosphoshikimate 1-carboxyvinyltransferase (PSCVT), EC 2.5.1.19
   Phosphoenolpyruvate + Shikimate 5-phosphate ⇌ 5-O-(1-Carboxyvinyl)-3-phosphoshikimate + hydrogenphosphate  (cytosol)
   Genes: 1124937.3.892_6.peg
   MetaNetX MNXR4464

8. chorismate synthase (CHORS), EC 4.2.3.5
   5-O-(1-Carboxyvinyl)-3-phosphoshikimate → chorismate + hydrogenphosphate  (cytosol)
   Genes: 1124937.3.1205.peg
   MetaNetX MNXR1160

9. chorismate mutase (CHORM), EC 5.4.99.5
   chorismate → Prephenate  (cytosol)
   Genes: 1124937.3.1678_10_23.peg or 1124937.3.1680_10_13.peg
   MetaNetX MNXR1159

10. L-arogenate aminotransferase (LAGAT)
   L-Arogenate + 2-Oxoglutarate ⇌ L-glutamate + Prephenate  (cytosol)
   Genes: WP_000581216.1 or SEEH1579_RS45185

11. Phenylalanine Transaminase (PHETA1), EC 2.6.1.1, 2.6.1.42, 2.6.1.5, 2.6.1.57, 2.6.1.58, 2.6.1.9
   2-Oxoglutarate + L-phenylalanine ⇌ L-glutamate + keto-phenylpyruvate  (cytosol)
   Genes: 1124937.3.1579_21.peg or 1124937.3.2330_21.peg or 1124937.3.3025_20.peg or 1124937.3.3921_16.peg or 1124937.3.871_21.peg
   Rhea 25155; KEGG R00694; MetaNetX MNXR102631

12. L-arogenate:2-oxoglutarate aminotransferase (LARGNAT), EC 2.6.1.57
   L-Arogenate + Oxaloacetate ⇌ L-aspartate + Prephenate  (cytosol)
   Genes: 1124937.3.1579_21.peg or 1124937.3.2330_21.peg or 1124937.3.3025_20.peg or 1124937.3.3921_16.peg or 1124937.3.871_21.peg
   MetaNetX MNXR8691

13. prephenate dehydratase (PPNDH), EC 4.2.1.51
   proton + Prephenate → Carbon dioxide + Water + keto-phenylpyruvate  (cytosol)
   Genes: 1124937.3.1680_10_13.peg
   MetaNetX MNXR4404

14. L-quinate:NADP+ 3-oxidoreductase (QUI3OR)
   Nicotinamide adenine dinucleotide phosphate + Quinate ⇌ 3-Dehydroquinate + proton + Nicotinamide adenine dinucleotide phosphate - reduced  (cytosol)
   Genes: WP_000383488.1

15. Quinate:NAD+ 5-oxidoreductase (QUI5OR)
   Nicotinamide adenine dinucleotide + Quinate ⇌ 3-Dehydroquinate + proton + Nicotinamide adenine dinucleotide - reduced  (cytosol)
   Genes: WP_000383488.1

16. 2-hydroxy-6-ketonona-2,4-dienedioic acid hydrolase (HKNDDH), EC 3.7.1.-
   Water + 2-Hydroxy-6-oxonona-2,4-diene-1,9-dioate → proton + 2-Oxopent-4-enoate + Succinate  (cytosol)
   Genes: SEEH1579_RS39670
   MetaNetX MNXR71753

17. 2-hydroxy-6-ketononotrienedioate hydrolase (HKNTDH), EC 3.7.1.14
   Water + 2-hydroxy-6-ketononatrienedioate → Fumarate + proton + 2-Oxopent-4-enoate  (cytosol)
   Genes: SEEH1579_RS39670
   MetaNetX MNXR79300

18. L-Phenylalanine Carboxy-Lyase (PHYCBOXL), EC 4.1.1.28, 4.1.1.53
   proton + L-phenylalanine → Carbon dioxide + 2-phenylethanamine  (cytosol)
   Genes: WP_001005548.1 or SEEH1579_RS31050
   Rhea 19720; KEGG R00699; MetaNetX MNXR102650

19. Phenethylamine Oxidase (PEAMNO), EC 1.4.3.21, 1.4.3.4, 1.4.3.6
   Water + O2 + 2-phenylethanamine → Hydrogen peroxide + Ammonium + phenylacetaldehyde  (cytosol)
   Genes: WP_001094307.1
   Rhea 25268; KEGG R02613; MetaNetX MNXR102461

20. L-Phenylalanine ammonia-lyase (PhAL)
   L-phenylalanine ⇌ trans-Cinnamate + Ammonium  (cytosol)
   Genes: SEEH1579_RS28045 or WP_001095241.1